A KEGG organism pathway
Organism: Candidatus Pantoea carbekii (Prokaryotes > Bacteria > Enterobacteria > Pantoea)
Projected from a reference pathway through KEGG orthologs, so not all of it need apply to this organism.

[Genes]
secD (HHS_08040): SecD protein [K03072]
secF (HHS_08050): preprotein translocase subunit SecF [K03074]
secE (HHS_00550): preprotein translocase subunit SecE [K03073]
HHS_03720: hypothetical protein [K03075]
secY (HHS_02500): SecY protein [K03076]
yajC (HHS_08030): YajC protein [K03210]
yidC (HHS_00360): YidC protein [K03217]
secA (HHS_04700): SecA protein [K03070; EC 7.4.2.8]
HHS_01260: signal recognition particle-docking protein FtsY [K03110]
secB (HHS_00980): preprotein translocase subunit SecB [K03071]
ffh (HHS_01860): signal recognition particle protein [K03106; EC 3.6.5.4]
tatA (HHS_00030): TatA protein [K03116]
tatC (HHS_00010): TatC protein [K03118]

The pathway described above: Bacterial secretion system - Candidatus Pantoea carbekii
KEGG pathway hhs03070
Class: Environmental Information Processing > Membrane transport
